Purine synthesis in Helicobacter pylori GAM114Ai
Subsystem of AGORA2 Helicobacter pylori GAM114Ai, a genome-scale metabolic model of Helicobacter pylori GAM114Ai, version 2.01. It holds 4 reactions and 4 genes.
Reactions are grouped by the subsystem they have in other AGORA2 strains.

1. adenylsuccinate lyase, EC 4.3.2.2
   N6-(1,2-Dicarboxyethyl)-AMP <-> AMP + Fumarate  (cytoplasm)
   Genes: WP_001930436.1 or HMPREF1396_RS02465 or WP_001930436.1 or HMPREF1396_RS02465

2. adenylosuccinate lyase, EC 4.3.2.2
   (S)-2-[5-Amino-1-(5-phospho-D-ribosyl)imidazole-4-carboxamido]succinate <-> 5-Amino-1-(5-Phospho-D-ribosyl)imidazole-4-carboxamide + Fumarate  (cytoplasm)
   Genes: HMPREF1396_RS02465 or WP_001930436.1 or HMPREF1396_RS02465 or WP_001930436.1

3. phosphoribosylglycinamide synthetase, EC 6.3.4.13
   ATP + Glycine + 5-Phospho-beta-D-ribosylamine -> ADP + N1-(5-Phospho-D-ribosyl)glycinamide + H+ + phosphate  (cytoplasm)
   Genes: 1159024.3.1183.peg

4. phosphoribosylaminoimidazole synthase, EC 6.3.3.1
   ATP + 2-(Formamido)-N1-(5-phospho-D-ribosyl)acetamidine -> ADP + 5-amino-1-(5-phospho-D-ribosyl)imidazole + 2 H+ + phosphate  (cytoplasm)
   Genes: 1159024.3.3_11.peg

Genes: WP_001930436.1, HMPREF1396_RS02465, 1159024.3.1183.peg, 1159024.3.3_11.peg